Tryptophan metabolism in Hydrogenobaculum sp. (strain Y04AAS1)
Subsystem of Path2Models BMID000000140600, a genome-scale metabolic model of Hydrogenobaculum sp. (strain Y04AAS1). It holds 2 reactions and 1 gene.
The model assigns no subsystems; reactions are grouped by the KEGG pathway of their KEGG reaction, so a group may be only a fragment of its pathway. Arrows are two-way because the pipeline did not curate directions.

reaction | equation | compartment | EC | gene rule | PMID
Indole-3-acetamide amidohydrolase | H2O + indole-3-acetamide <-> NH4(+) + indole-3-acetate | intracellular | 3.5.1.4 | MetaCyc_GH30_1503_MONOMER | -
R04293 | H2O + quinolinate(2-) <-> cis,cis-2-amino-3-(3-oxoprop-1-enyl)but-2-enedioate | intracellular | - | - | -